# Cardiolipin Biosynthesis CL(13:0/a-13:0/15:0/i-22:0) (SMP0270448, PW272242)

Organism: Mus musculus
Category: Metabolite Pathway / Metabolic
Propagated by homology from PW197751

## Reactions among these elements
1. Dihydroxyacetone phosphate + NADH => Glycerol 3-phosphate + NAD; catalyst: Glycerol-3-phosphate dehydrogenase [NAD(+)], cytoplasmic (Gpd1)

## Proteins
Glycerol-3-phosphate dehydrogenase [NAD(+)], cytoplasmic (Gpd1, P13707); Glycerol-3-phosphate dehydrogenase [NAD(+)], cytoplasmic (Gpd1, Q5DTS5); 1-Acyl-sn-glycerol-3-phosphate acyltransferase epsilon (Agpat5, Q9D1E8); 1-acyl-sn-glycerol-3-phosphate acyltransferase epsilon (Agpat5, Q8CGN6); Phosphatidate cytidylyltransferase 2 (Cds2, Q99L43); Phosphatidate cytidylyltransferase 2 (Cds2, Q6NSU1); CDP-diacylglycerol--glycerol-3-phosphate 3-phosphatidyltransferase, mitochondrial (Pgs1, Q8BHF7); CDP-diacylglycerol--glycerol-3-phosphate 3-phosphatidyltransferase, mitochondrial (Pgs1, Q8R4R7); Phosphatidylglycerophosphatase and protein-tyrosine phosphatase 1 (Ptpmt1, Q66GT5); Phosphatidylglycerophosphatase and protein-tyrosine phosphatase 1 (Ptpmt1, Q9D622); Glycerol-3-phosphate acyltransferase; Cardiolipin synthase

## Genes in the diagram
Gpam, Crls1

## Metabolites
Anteisotridecanoyl-CoA; Coenzyme A; Cytidine monophosphate; Cytidine triphosphate; Dihydroxyacetone phosphate; Glycerol 3-phosphate; Hydrogen Ion; NAD; NADH; PG(16:0/16:0); Phosphate; Pyrophosphate; Tridecanoyl-CoA; Water

## Summary
Cardiolipin (CL) is an important component of the inner mitochondrial membrane where it constitutes about 20% of the total lipid composition. It is essential for the optimal function of numerous enzymes that are involved in mitochondrial energy metabolism (Wikipedia). Cardiolipin biosynthesis occurs mainly in the mitochondria, but there also exists an alternative synthesis route for CDP-diacylglycerol that takes place in the endoplasmic reticulum. This second route may supplement this pathway. All membrane-localized enzymes are coloured dark green in the image. First, dihydroxyacetone phosphate (or glycerone phosphate) from glycolysis is used by the cytosolic enzyme glycerol-3-phosphate dehydrogenase [NAD(+)] to synthesize sn-glycerol 3-phosphate. Second, the mitochondrial outer membrane enzyme glycerol-3-phosphate acyltransferase esterifies an acyl-group to the sn-1 position of sn-glycerol 3-phosphate to form 1-acyl-sn-glycerol 3-phosphate (lysophosphatidic acid or LPA). Third, the enzyme 1-acyl-sn-glycerol-3-phosphate acyltransferase converts LPA into phosphatidic acid (PA or 1,2-diacyl-sn-glycerol 3-phosphate) by esterifying an acyl-group to the sn-2 position of the glycerol backbone. PA is then transferred to the inner mitochondrial membrane to continue cardiolipin synthesis. Fourth, magnesium-dependent phosphatidate cytidylyltransferase catalyzes the conversion of PA into CDP-diacylglycerol. Fifth, CDP-diacylglycerol--glycerol-3-phosphate 3-phosphatidyltransferase synthesizes phosphatidylglycerophosphate (PGP). Sixth, phosphatidylglycerophosphatase and protein-tyrosine phosphatase dephosphorylates PGP to form phosphatidylglycerol (PG). Last, cardiolipin synthase catalyzes the synthesis of cardiolipin by transferring a phosphatidyl group from a second CDP-diacylglycerol to PG. It requires a divalent metal cation cofactor.

## References
PMID 3027100, PMID 3755721, PMID 3015943, PMID 1721057, PMID 16682971, PMID 16141072